AGORA2 Helicobacter pylori Hp H 28: genome-scale metabolic model of Helicobacter pylori Hp H 28 (version 2.01)
AGORA2 reconstructs the metabolism of human-associated microbes: drafts from KBase/ModelSEED refined with the DEMETER pipeline (Heinken et al. 2023, PMID 36658342).

The model has 1285 reactions, 1329 metabolites and 616 genes. Metabolites by compartment: cytoplasm 1105, extracellular 112, periplasm 112.
Reactions are grouped by the subsystem they have in other AGORA2 strains.

Subsystems (reactions, genes):
- Transport, periplasmatic: 213, 0
- Glycerophospholipid metabolism: 148, 32
- Exchange/demand reaction: 127, 103
- Fatty acid synthesis: 99, 6
- Nucleotide interconversion: 52, 30
- Cell wall biosynthesis: 35, 27
- Lipopolysaccharide biosynthesis: 31, 20
- Folate metabolism: 25, 21
- Arginine and proline metabolism: 24, 31
- Glycolysis/gluconeogenesis: 21, 20
- Pentose phosphate pathway: 20, 17
- Ubiquinone and other terpenoid-quinone biosynthesis: 19, 8
- Peptide metabolism: 18, 2
- Xenobiotics metabolism: 18, 9
- Valine, leucine, and isoleucine metabolism: 15, 8
- Citric acid cycle: 15, 15
- NAD metabolism: 15, 13
- Glycine, serine, alanine, and threonine metabolism: 14, 14
- Terpenoid backbone biosynthesis: 14, 9
- Lysine metabolism: 13, 18
- Tryptophan metabolism: 13, 20
- Methionine and cysteine metabolism: 13, 13
- Flavonoid, isoflavonoid, and polyphenol metabolism: 13, 8
- Vitamin B6 metabolism: 12, 13
- CoA synthesis: 11, 10
- Purine synthesis: 11, 6
- Miscellaneous: 11, 18
- Vitamin B2 metabolism: 11, 11
- Purine catabolism: 10, 11
- Vitamin B12 metabolism: 10, 1
- Alanine and aspartate metabolism: 10, 10
- Phenylalanine metabolism: 10, 12
- Pyrimidine synthesis: 9, 12
- Fructose and mannose metabolism: 9, 11
- Glutathione metabolism: 8, 5
- Fatty acid oxidation: 8, 5
- Aminosugar metabolism: 8, 11
- Biotin metabolism: 8, 8
- Heme synthesis: 8, 8
- Pyrimidine catabolism: 7, 6
- Pyruvate metabolism: 7, 13
- Glutamate metabolism: 7, 8
- Thiamine metabolism: 7, 11
- Tyrosine metabolism: 6, 6
- Propanoate metabolism: 6, 8
- Pentose and glucuronate interconversions: 6, 7
- Respiration: 6, 6
- Sulfur metabolism: 5, 7
- Urea cycle: 5, 8
- Nucleotide sugar metabolism: 4, 2
- Phenylpropanoid biosynthesis: 4, 2
- Drug metabolism: 4, 1
- Galactose metabolism: 4, 8
- O-glycan degradation: 4, 1
- Unassigned: 4, 3
- Beta-alanine metabolism: 3, 4
- N-glycan degradation: 3, 3
- Bile acid metabolism: 3, 1
- Tetrahydrobiopterin metabolism: 3, 3
- Cholesterol metabolism: 3, 2
- Methane metabolism: 3, 2
- Inositol phosphate metabolism: 3, 4
- ROS detoxification: 3, 8
- Ascorbate and aldarate metabolism: 2, 3
- Zeatin biosynthesis: 2, 2
- Aminobenzoate degradation: 2, 2
- Nucleotide salvage pathway: 2, 3
- Atrazine degradation: 2, 2
- Oxidative phosphorylation: 2, 3
- Squalene and cholesterol synthesis: 2, 3
- tRNA Charging: 2, 3
- Glyoxylate and dicarboxylate metabolism: 2, 1
- Selenoamino acid metabolism: 2, 2
- Histidine metabolism: 2, 3
- Taurine and hypotaurine metabolism: 2, 4
- Limonene and pinene degradation: 2, 2
- Vitamin A metabolism: 2, 2
- Benzoate degradation: 1, 1
- Butanoate metabolism: 1, 2
- Carbon fixation pathways in prokaryotes: 1, 2
- Plant polysaccharide degradation: 1, 1
- Steroid metabolism: 1, 1
- Transport, extracellular: 1, 0
- C5-branched dibasic acid metabolism: 1, 2
- Geraniol degradation: 1, 2
- Sphingolipid metabolism: 1, 2
- Histone phosphorylation: 1, 2
- Naphthalene degradation: 1, 1
- Cyanoamino acid metabolism: 1, 2
- Starch and sucrose metabolism: 1, 1
- Isoquinoline alkaloid biosynthesis: 1, 1
- Others: 1, 2
- CoA catabolism: 1, 1
- Bile acid synthesis: 1, 1
- Reactions with no subsystem: 1, 0